Amino acids and related molecules in an organism or community that the file does not name
Subsystem of 895 (emmaatlls/git_repository_emma), a genome-scale metabolic model of an organism or community that the file does not name. It holds 10 reactions and 7 genes.
The model file names no subsystems; reactions are grouped by the subsystem or pathway that their identifiers have in BiGG, VMH, KEGG or MetaCyc, so a group may be only a fragment of its pathway.

1. Arginase, EC 3.5.3.1
   L-Arginine + H2O -> L Ornithine + Urea  (cytosol)

2. Ornithine carbamoyltransferase, EC 2.1.3.3
   Carbamoyl phosphate + L Ornithine <-> L-Citrulline + H+ + Phosphate  (cytosol)
   Genes: OKGECE_01980

3. Dihydroxy acid dehydratase  2 3 dihydroxy 3 methylpentanoate
   (R)-2,3-Dihydroxy-3-methylpentanoate -> R 2 Oxo 3 methylpentanoate + H2O  (cytosol)

4. Isoleucine dehydrogenase, EC 1.4.1.20, 1.4.1.9
   H2O + L-Isoleucine + NAD+ <-> R 2 Oxo 3 methylpentanoate + H+ + NADH + Ammonium  (cytosol)
   Genes: OKGECE_01598

5. 3 hydroxyisobutyrate dehydrogenase
   3-Hydroxy-2-methylpropanoate + NAD+ -> 2-Methyl-3-oxopropanoate + H+ + NADH  (cytosol)
   Genes: OKGECE_02929

6. Imidazoleglycerol phosphate dehydratase, EC 4.2.1.19
   D-erythro-1-(Imidazol-4-yl)glycerol 3-phosphate -> H2O + 3-(Imidazol-4-yl)-2-oxopropyl phosphate  (cytosol)
   Genes: OKGECE_00823

7. Histidinol phosphate transaminase, EC 2.6.1.9
   L-Glutamate + 3-(Imidazol-4-yl)-2-oxopropyl phosphate <-> 2-Oxoglutarate + L-Histidinol phosphate  (cytosol)
   Genes: OKGECE_00822 or OKGECE_02976

8. 2 keto 4 methylthiobutyrate transamination
   2-keto-4-methylthiobutyrate + L-Aspartate -> L-Methionine + Oxaloacetate  (cytosol)

9. L methionine S oxide reductase  H2O2
   Hydrogen peroxide + L-Methionine -> H2O + L Methionine S oxide  (cytosol)
   Genes: OKGECE_03539

10. L methionine S oxide reductase  trdrd, EC 1.8.4.13, 1.8.4.14
   L Methionine S oxide + Reduced thioredoxin -> H2O + L-Methionine + Oxidized thioredoxin  (cytosol)
   Genes: OKGECE_03539